AGORA2 Escherichia coli MP021017 1: Nucleotide interconversion
Organism: Escherichia coli MP021017 1
86 reactions and 75 genes.

1. 2,3-Cyclic UMP 3-nucleotidohydrolase, EC 3.1.4.16
   2,3-cyclic UMP(1-) + H2O → 3-UMP(2-) + H+  (cytosol)
   Genes: ECMP0210171_RS25030 or WP_001412151.1

2. 2,3-Cyclic CMP 3-nucleotidohydrolase, EC 3.1.4.16
   2,3-Cyclic CMP + H2O → 3-cmp + H+  (cytosol)
   Genes: ECMP0210171_RS25030 or WP_001412151.1

3. 2,3-Cyclic AMP 3-nucleotidohydrolase, EC 3.1.4.16
   2,3-Cyclic AMP + H2O → 3-AMP(2-) + H+  (cytosol)
   Genes: ECMP0210171_RS25030 or WP_001412151.1

4. 2,3-Cyclic GMP 3-nucleotidohydrolase, EC 3.1.4.16
   2,3-Cyclic GMP + H2O → 3-GMP + H+  (cytosol)
   Genes: WP_001412151.1 or ECMP0210171_RS25030

5. Adenylate Kinase, EC 2.7.4.3
   AMP + ATP ⇌ 2 ADP  (cytosol)
   Genes: 1116057.3.499_17.peg

6. Adentylate Kinase (GTP), EC 2.7.4.10, 2.7.4.4
   AMP + GTP ⇌ ADP + GDP  (cytosol)
   Genes: 1116057.3.499_17.peg

7. Adenylate Cyclase, EC 4.6.1.1
   ATP → 3,5-cyclic AMP(1-) + Diphosphate  (cytosol)
   Genes: (ECMP0210171_RS18580 or ECMP0210171_RS22775 or WP_000281680.1) or (ECMP0210171_RS18580 or WP_000281680.1 or ECMP0210171_RS22775)

8. 3, 5-Cyclic-Nucleotide Phosphodiesterase, EC 3.1.4.17, 3.1.4.53
   3,5-cyclic AMP(1-) + H2O → AMP + H+  (cytosol)
   Genes: ECMP0210171_RS18470

9. ADPribose Diphosphatase, EC 3.6.1.13
   ADPribose + H2O → AMP + 2 H+ + alpha-D-Ribose 5-phosphate  (cytosol)
   Genes: ECMP0210171_RS18480 or WP_000917117.1

10. AMP nucleosidase, EC 3.2.2.4
   AMP + H2O → Adenine + alpha-D-Ribose 5-phosphate  (cytosol)
   Genes: WP_001060244.1 or ECMP0210171_RS12345

11. adenine deaminase, EC 3.5.4.2
   Adenine + H2O + H+ → Hypoxanthine + Ammonium  (cytosol)
   Genes: ECMP0210171_RS22160 or WP_001411747.1

12. hypoxanthine dehydrogenase, EC 1.17.1.4
   H2O + Hypoxanthine + NAD+ → H+ + NADH + Xanthine  (cytosol)
   Genes: ECMP0210171_RS17585 or ECMP0210171_RS17590 or ECMP0210171_RS17595

13. Purine-Nucleoside Phosphorylase (Xanthosine), EC 2.4.2.-, 2.4.2.1
   phosphate + xanthosine ⇌ alpha-D-Ribose 1-phosphate + Xanthine  (cytosol)
   Genes: ECMP0210171_RS00935 or ECMP0210171_RS14605 or (WP_001410720.1 or WP_000224877.1)

14. Purine-Nucleoside Phosphorylase (Adenosine), EC 2.4.2.1
   Adenosine + phosphate ⇌ Adenine + alpha-D-Ribose 1-phosphate  (cytosol)
   Genes: ECMP0210171_RS00935 or ECMP0210171_RS14605 or (WP_001410720.1 or WP_000224877.1)

15. Ap4A hydrolase, EC 3.6.1.41
   P(1),P(4)-bis(5-adenosyl) tetraphosphate(4-) + H2O → 2 ADP + 2 H+  (cytosol)
   Genes: ECMP0210171_RS01290

16. 3, 5-Bisphosphate Nucleotidase, EC 3.1.3.7, 3.1.3.97
   H2O + adenosine 3,5-bismonophosphate(4-) → AMP + phosphate  (cytosol)
   Genes: ECMP0210171_RS25035

17. 3,5-Cyclic-nucleotide 5-nucleotidohydrolase
   3,5-Cyclic nucleotide + H2O ⇌ Nucleoside 5-phosphate  (cytosol)
   Genes: ECMP0210171_RS18470

18. ATPcytidine 5-Phosphotransferase, EC 2.7.1.213, 2.7.1.48
   ATP + Cytidine → ADP + CMP + H+  (cytosol)
   Genes: ECMP0210171_RS12790 or WP_001295424.1 or (WP_001685426.1 or ECMP0210171_RS17175)

19. cytidine kinase (GTP), EC 2.7.1.213, 2.7.1.48
   Cytidine + GTP → CMP + GDP + H+  (cytosol)
   Genes: ECMP0210171_RS12790 or WP_001295424.1 or (ECMP0210171_RS17175 or WP_001685426.1)

20. Cytidylate Kinase (CMP), EC 2.7.4.14, 2.7.4.25
   ATP + CMP ⇌ ADP + CDP  (cytosol)
   Genes: WP_000125016.1 or ECMP0210171_RS05430

21. adenylate kinase (CTP)
   AMP + CTP ⇌ ADP + CDP  (cytosol)
   Genes: 1116057.3.499_17.peg

22. Nucleoside-Diphosphate Kinase (ATP:CDP), EC 2.7.4.6
   ATP + CDP ⇌ ADP + CTP  (cytosol)
   Genes: ECMP0210171_RS15275 or WP_000963837.1

23. dCTP deaminase, EC 3.5.4.13
   CTP + H2O + H+ → Ammonium + UTP  (cytosol)
   Genes: ECMP0210171_RS12785 or WP_001234767.1

24. CTP Synthase (NH3), EC 6.3.4.2
   ATP + Ammonium + UTP → ADP + CTP + 2 H+ + phosphate  (cytosol)
   Genes: ECMP0210171_RS17055 or (WP_000207683.1 or ECMP0210171_RS19180)

25. ribonucleoside-triphosphate reductase (CTP), EC 1.17.4.2
   CTP + Reduced thioredoxin → dCTP + H2O + Oxidized thioredoxin  (cytosol)
   Genes: ECMP0210171_RS25145

26. adenylate kinase (dCTP)
   AMP + dCTP ⇌ ADP + dCDP  (cytosol)
   Genes: 1116057.3.499_17.peg

27. Cytidylate Kinase (dCMP), EC 2.7.4.13, 2.7.4.14, 2.7.4.25
   ATP + dCMP ⇌ ADP + dCDP  (cytosol)
   Genes: WP_000125016.1 or ECMP0210171_RS05430

28. Nucleoside-Diphosphate Kinase (ATP:dCDP), EC 2.7.4.6
   ATP + dCDP ⇌ ADP + dCTP  (cytosol)
   Genes: ECMP0210171_RS15275 or WP_000963837.1

29. dCTP deaminase, EC 3.5.4.13
   dCTP + H2O + H+ → dUTP + Ammonium  (cytosol)
   Genes: ECMP0210171_RS12785 or WP_001234767.1

30. adenylate kinase (dUTP)
   AMP + dUTP ⇌ ADP + dUDP  (cytosol)
   Genes: 1116057.3.499_17.peg

31. Nucleoside-Diphosphate Kinase (ATP:dUDP), EC 2.7.4.6
   ATP + dUDP ⇌ ADP + dUTP  (cytosol)
   Genes: ECMP0210171_RS15275 or WP_000963837.1

32. ATP:dUMP Phosphotransferase, EC 3.2.1.18
   ATP + dUMP ⇌ ADP + dUDP  (cytosol)
   Genes: ECMP0210171_RS24365 or WP_001295237.1 or ECMP0210171_RS21745

33. UTPcytidine 5-phosphotransferase, EC 2.7.1.48
   Cytidine + UTP → CMP + H+ + UDP  (cytosol)
   Genes: ECMP0210171_RS12790 or WP_001295424.1 or (WP_001685426.1 or ECMP0210171_RS17175)

34. Nucleoside-Diphosphate Kinase (ATP:UDP), EC 2.7.4.6
   ATP + UDP ⇌ ADP + UTP  (cytosol)
   Genes: 1116057.3.3030_16.peg

35. ribonucleoside-triphosphate reductase (UTP), EC 1.17.4.2
   Reduced thioredoxin + UTP → dUTP + H2O + Oxidized thioredoxin  (cytosol)
   Genes: ECMP0210171_RS25145

36. Uridine triphosphate:AMP phosphotransferase, EC 2.7.4.10
   AMP + UTP ⇌ ADP + UDP  (cytosol)
   Genes: 1116057.3.499_17.peg

37. Ribonucleoside-Diphosphate Reductase (CDP), EC 1.17.4.1
   CDP + Reduced thioredoxin → dCDP + H2O + Oxidized thioredoxin  (cytosol)
   Genes: (ECMP0210171_RS13685 or ECMP0210171_RS26855) or (ECMP0210171_RS16475 and ECMP0210171_RS16465 and ECMP0210171_RS16470) or ECMP0210171_RS13680

38. Deoxyguanylate Kinase (dGMP:ATP), EC 2.7.4.12, 2.7.4.13, 2.7.4.8
   ATP + dGMP ⇌ ADP + dGDP  (cytosol)
   Genes: (ECMP0210171_RS21745 or WP_001295237.1 or ECMP0210171_RS24365) or (ECMP0210171_RS24365 or WP_001295237.1 or ECMP0210171_RS21745)

39. adenylate kinase (dGTP)
   AMP + dGTP ⇌ ADP + dGDP  (cytosol)
   Genes: 1116057.3.499_17.peg

40. Nucleoside-Diphosphate Kinase (ATP:dGDP), EC 2.7.4.6
   ATP + dGDP ⇌ ADP + dGTP  (cytosol)
   Genes: ECMP0210171_RS15275 or WP_000963837.1

41. Nucleoside triphosphate tripolyhydrolase, EC 3.1.5.1
   dGTP + H2O → Deoxyguanosine + triphosphate(5-)  (cytosol)
   Genes: ECMP0210171_RS04555 or WP_000057067.1

42. adenylate kinase (Inorganic triphosphate), EC 2.7.4.3
   AMP + triphosphate(5-) ⇌ ADP + Diphosphate  (cytosol)
   Genes: WP_001220233.1 or ECMP0210171_RS02510

43. Deoxyuridine Kinase (ATP:Deoxyuridine), EC 2.7.1.145, 2.7.1.21
   ATP + Deoxyuridine → ADP + dUMP + H+  (cytosol)
   Genes: (WP_001684856.1 or ECMP0210171_RS07355) or WP_001173673.1

44. Thymidylate Synthase, EC 2.1.1.45
   dUMP + 5,10-Methylenetetrahydrofolate → 7,8-Dihydrofolate + dTMP  (cytosol)
   Genes: 1116057.3.3429_20.peg

45. DTMP Kinase, EC 2.7.4.12, 2.7.4.13, 2.7.4.9
   ATP + dTMP → ADP + dTDP  (cytosol)
   Genes: ECMP0210171_RS06745 or WP_001257000.1

46. adenylate kinase (dTTP)
   AMP + dTTP ⇌ ADP + dTDP  (cytosol)
   Genes: 1116057.3.499_17.peg

47. Nucleoside-Diphosphate Kinase (ATP:dTDP), EC 2.7.4.6
   ATP + dTDP ⇌ ADP + dTTP  (cytosol)
   Genes: ECMP0210171_RS15275 or WP_000963837.1

48. Deoxyuridine Phosphorylase, EC 2.4.2.1, 2.4.2.2, 2.4.2.3, 2.4.2.4
   Deoxyuridine + phosphate ⇌ 2-Deoxy-D-ribose 1-phosphate + uracil  (cytosol)
   Genes: ECMP0210171_RS00935 or (WP_000224877.1 or WP_001410720.1)

49. guanosine-5-triphosphate,3-diphosphate diphosphatase, EC 3.6.1.40
   Guanosine 3-diphosphate 5-triphosphate + H2O → H+ + phosphate + Guanosine 3,5-bis(diphosphate)  (cytosol)
   Genes: WP_001411837.1 or ECMP0210171_RS22630

50. guanosine-3,5-bis(diphosphate) 3-diphosphatase, EC 3.1.7.2
   H2O + Guanosine 3,5-bis(diphosphate) → GDP + Diphosphate  (cytosol)
   Genes: ECMP0210171_RS17075 or ECMP0210171_RS21755

51. Inosine hydrolase, EC 3.2.2.8
   H2O + Inosine → Hypoxanthine + D-ribose  (cytosol)
   Genes: ECMP0210171_RS01180

52. Nucleoside-Diphosphate Kinase (ATP:GDP), EC 2.7.4.6
   ATP + GDP ⇌ ADP + GTP  (cytosol)
   Genes: ECMP0210171_RS15275 or WP_000963837.1

53. Nucleoside-Diphosphate Kinase (ATP:DIDP), EC 2.7.4.6
   ATP + dIDP ⇌ ADP + dITP(4-)  (cytosol)
   Genes: WP_000963837.1

54. ATP:nucleoside-phosphate phosphotransferase
   ATP + Nucleoside phosphate ⇌ ADP + Nucleoside diphosphate  (cytosol)
   Genes: ECMP0210171_RS21745 or WP_001295237.1 or ECMP0210171_RS24365

55. 5-Nucleotidase (dAMP), EC 3.1.3.5, 3.1.3.89
   dAMP(2-) + H2O → 2-deoxyadenosine + phosphate  (cytosol)
   Genes: ECMP0210171_RS02480

56. Deoxyadenosine Deaminase, EC 3.5.4.4
   2-deoxyadenosine + H2O + H+ → Deoxyinosine + Ammonium  (cytosol)
   Genes: ECMP0210171_RS10000 or WP_000567490.1

57. 5-Nucleotidase (AMP), EC 3.1.3.5
   AMP + H2O → Adenosine + phosphate  (cytosol)
   Genes: ECMP0210171_RS02480

58. Adenosine Kinase, EC 2.7.1.20, 2.7.1.74
   Adenosine + ATP → ADP + AMP + H+  (cytosol)
   Genes: WP_001269520.1 or ECMP0210171_RS01565

59. 5-Nucleotidase (dGMP), EC 3.1.3.5, 3.1.3.89
   dGMP + H2O → Deoxyguanosine + phosphate  (cytosol)
   Genes: ECMP0210171_RS02480

60. 3, 5-Cyclic-Nucleotide Phosphodiesterase, EC 3.1.4.17, 3.1.4.35
   3,5-cyclic GMP(1-) + H2O → GMP + H+  (cytosol)
   Genes: ECMP0210171_RS18470

61. Guanylate Kinase (GMP:ATP), EC 2.7.4.8
   ATP + GMP ⇌ ADP + GDP  (cytosol)
   Genes: (ECMP0210171_RS21745 or WP_001295237.1 or ECMP0210171_RS24365) or (WP_001295237.1 or ECMP0210171_RS24365 or ECMP0210171_RS21745)

62. guanylate kinase (GMPdATP), EC 2.7.4.8
   dATP + GMP ⇌ dADP + GDP  (cytosol)
   Genes: WP_001295237.1 or ECMP0210171_RS24365 or ECMP0210171_RS21745

63. adenylate kinase (dATP)
   AMP + dATP ⇌ ADP + dADP  (cytosol)
   Genes: 1116057.3.499_17.peg

64. Nucleoside-Diphosphate Kinase (ATP:dADP), EC 2.7.4.6
   ATP + dADP ⇌ ADP + dATP  (cytosol)
   Genes: ECMP0210171_RS15275 or WP_000963837.1

65. ATP:AMP Phosphotransferase Ec:2.7.4.11
   ATP + dAMP(2-) ⇌ ADP + dADP  (cytosol)
   Genes: WP_001220233.1 or ECMP0210171_RS02510

66. GMP Reductase, EC 1.7.1.7
   GMP + 2 H+ + NADPH → IMP + NADP+ + Ammonium  (cytosol)
   Genes: 1116057.3.309.peg

67. Adenylosuccinate Synthase, EC 6.3.4.4
   L-aspartate + GTP + IMP → N6-(1,2-Dicarboxyethyl)-AMP + GDP + 2 H+ + phosphate  (cytosol)
   Genes: 1116057.3.4935.peg

68. IMP Dehydrogenase, EC 1.1.1.205
   H2O + IMP + NAD+ → H+ + NADH + Xanthosine 5-phosphate  (cytosol)
   Genes: 1116057.3.3019_19.peg

69. GMP Synthase, EC 6.3.5.2
   ATP + L-glutamine + H2O + Xanthosine 5-phosphate → AMP + L-glutamate + GMP + 2 H+ + Diphosphate  (cytosol)
   Genes: 1116057.3.3020_17.peg

70. 5-Nucleotidase (GMP), EC 3.1.3.5
   GMP + H2O → Guanosine + phosphate  (cytosol)
   Genes: ECMP0210171_RS02480

71. Guanosine ribohydrolase, EC 3.2.2.1
   Guanosine + H2O → Guanine + D-ribose  (cytosol)
   Genes: ECMP0210171_RS01180

72. guanosine kinase, EC 2.7.1.73
   ATP + Guanosine → ADP + GMP + H+  (cytosol)
   Genes: ECMP0210171_RS02495

73. Guanosine Aminohydrolase, EC 3.5.4.15
   Guanosine + H2O + H+ ⇌ Ammonium + xanthosine  (cytosol)
   Genes: ECMP0210171_RS12580

74. Xanthosine hydrolase, EC 3.2.2.8
   H2O + xanthosine → D-ribose + Xanthine  (cytosol)
   Genes: ECMP0210171_RS01180

75. 5-Nucleotidase (XMP), EC 3.1.3.5
   H2O + Xanthosine 5-phosphate → phosphate + xanthosine  (cytosol)
   Genes: ECMP0210171_RS02480

76. Ribonucleoside-Diphosphate Reductase (ADP), EC 1.17.4.1
   ADP + Reduced thioredoxin → dADP + H2O + Oxidized thioredoxin  (cytosol)
   Genes: (ECMP0210171_RS26855 or ECMP0210171_RS13685) or (ECMP0210171_RS16475 and ECMP0210171_RS16465 and ECMP0210171_RS16470) or ECMP0210171_RS13680

77. Ribonucleoside-Diphosphate Reductase (GDP), EC 1.17.4.1
   GDP + Reduced thioredoxin → dGDP + H2O + Oxidized thioredoxin  (cytosol)
   Genes: (ECMP0210171_RS26855 or ECMP0210171_RS13685) or (ECMP0210171_RS16470 and ECMP0210171_RS16465 and ECMP0210171_RS16475) or ECMP0210171_RS13680

78. Ribonucleoside-Diphosphate Reductase (UDP), EC 1.17.4.1
   Reduced thioredoxin + UDP → dUDP + H2O + Oxidized thioredoxin  (cytosol)
   Genes: (ECMP0210171_RS26855 or ECMP0210171_RS13685) or (ECMP0210171_RS16465 and ECMP0210171_RS16475 and ECMP0210171_RS16470) or ECMP0210171_RS13680

79. ribonucleoside-triphosphate reductase (ATP), EC 1.17.4.2
   ATP + Reduced thioredoxin → dATP + H2O + Oxidized thioredoxin  (cytosol)
   Genes: ECMP0210171_RS25145

80. ribonucleoside-triphosphate reductase (GTP), EC 1.17.4.2
   GTP + Reduced thioredoxin → dGTP + H2O + Oxidized thioredoxin  (cytosol)
   Genes: ECMP0210171_RS25145

81. Sulfate Adenylyltransferase, EC 2.7.7.4
   ATP + H+ + sulfate → 5-adenylyl sulfate(2-) + Diphosphate  (cytosol)
   Genes: 1116057.3.3345_9.peg or 1116057.3.3346_10.peg

82. Adenylyl-Sulfate Kinase, EC 2.7.1.25
   5-adenylyl sulfate(2-) + ATP → ADP + H+ + Phosphoadenosine phosphosulfate  (cytosol)
   Genes: 1116057.3.3344.peg

83. Thymidine Kinase (ATP:Thymidine), EC 2.7.1.145, 2.7.1.21
   ATP + Thymidine → ADP + dTMP + H+  (cytosol)
   Genes: (ECMP0210171_RS07355 or WP_001684856.1) or WP_001173673.1

84. UMP Kinase, EC 2.7.4.14, 2.7.4.22, 2.7.4.4
   ATP + UMP ⇌ ADP + UDP  (cytosol)
   Genes: (WP_001220233.1 or ECMP0210171_RS02510) or (WP_001295237.1 or ECMP0210171_RS24365 or ECMP0210171_RS21745)

85. ITPcytidine 5-phosphotransferase, EC 2.7.4.14
   Cytidine + ITP(3-) → CMP + H+ + IDP(3-)  (cytosol)
   Genes: (ECMP0210171_RS05430 or WP_000125016.1) or (ECMP0210171_RS17175 or WP_001685426.1)

86. Nucleoside-Diphosphate Kinase (ATP:IDP), EC 2.7.4.6
   ATP + IDP(3-) ⇌ ADP + ITP(3-)  (cytosol)
   Genes: ECMP0210171_RS15275 or WP_000963837.1